Automatically generated from KEGG database (eljungqvist/eciGEL): One carbon pool by folate, Carbon fixation pathways in prokaryotes
Organism: an organism or community that the file does not name
3 reactions and 1 gene.

1. Formate:tetrahydrofolate ligase (ADP-forming), EC 6.3.4.3
   ATP + Formate + Tetrahydrofolate => ADP + Orthophosphate + 10-Formyltetrahydrofolate  (cytosol)
   Genes: IB49_03775
   Note: Included by getKEGGModelForOrganism (using HMMs)

2. 5,10-methylenetetrahydrofolate:NADP+ oxidoreductase, EC 1.5.1.5
   NADP+ + 5,10-Methylenetetrahydrofolate <=> NADPH + 5,10-Methenyltetrahydrofolate  (cytosol)
   Genes: IB49_03775
   Note: Included by getKEGGModelForOrganism (using HMMs)

3. 5,10-Methenyltetrahydrofolate 5-hydrolase (decyclizing), EC 3.5.4.9
   H2O + 5,10-Methenyltetrahydrofolate => H+ + 10-Formyltetrahydrofolate  (cytosol)
   Genes: IB49_03775
   Note: Included by getKEGGModelForOrganism (using HMMs)